One subsystem of 1_base (AuReMe/MeneVal), a genome-scale metabolic model of an organism or community that the file does not name: 4 reactions and 3 genes.

- 2-amino-3-carboxymuconate-6-semialdehyde → quinolinate + H2O + H+ in the cytosol. rxn02989, no gene assigned.
- 5-phospho-α-D-ribose 1-diphosphate + quinolinate + 2 H+ → β-nicotinate D-ribonucleotide + diphosphate + CO2 in the cytosol. Nicotinate-nucleotide pyrophosphorylase (carboxylating), encoded by c0128.
- ATP + H+ + β-nicotinate D-ribonucleotide → nicotinate adenine dinucleotide + diphosphate in the cytosol. Nicotinate-nucleotide adenylyltransferase, encoded by c0730.
- ATP + L-glutamine + nicotinate adenine dinucleotide + H2O → H+ + L-glutamate + AMP + diphosphate + NAD+ in the cytosol. NH(3)-dependent NAD(+) synthetase, encoded by c2139.

Subsystem: NAD biosynthesis from 2-amino-3-carboxymuconate semialdehyde